B. uniformis H1 (complicatedZ/CGP), a genome-scale metabolic model of an organism or community that the file does not name: subsystems with one or two reactions
The model file names no subsystems; reactions are grouped by the subsystem or pathway that their identifiers have in BiGG, VMH, KEGG or MetaCyc, so a group may be only a fragment of its pathway.

S-adenosyl-L-methionine cycle I
1. S-ribosylhomocysteine lyase, EC 4.4.1.21
   S-Ribosylhomocysteine → Homocysteine + 4-5-dihydroxy-2-3-pentanedione  (cytosol)
   Genes: FBJFAGJM_03594

superpathway of (Kdo)2-lipid A biosynthesis
1. D-arabinose-5-phosphate aldose-ketose-isomerase, EC 5.3.1.13
   D-Arabinose5-phosphate ⇌ D-Ribulose5-phosphate  (cytosol)
   Genes: FBJFAGJM_03219

D-arabinose degradation II
1. D-arabinose aldose-ketose-isomerase, EC 5.3.1.3
   D-Arabinose ⇌ D-Ribulose  (cytosol)
   Genes: FBJFAGJM_03321

Taurine and hypotaurine metabolism
1. ATP:acetate phosphotransferase, EC 2.7.2.1, 2.7.2.15
   ATP + Acetate ⇌ ADP + Acetylphosphate  (cytosol)
   Genes: FBJFAGJM_02992
2. acetyl-CoA:phosphate acetyltransferase, EC 2.3.1.8
   Phosphate + Acetyl-CoA ⇌ CoA + Acetylphosphate  (cytosol)
   Genes: FBJFAGJM_02993

2-deoxy-D-glucose 6-phosphate degradation
1. 2-deoxy-D-gluconate 3-dehydrogenase, EC 1.1.1.125
   NAD + 2-Deoxy-D-gluconate ⇌ NADH + H+ + 3-Dehydro-2-deoxy-D-gluconate  (cytosol)
   Genes: FBJFAGJM_03720

spermine and spermidine degradation I
1. Spermidine acetyltransferase, EC 2.3.1.57
   Acetyl-CoA + Spermidine → CoA + H+ + N1-Acetylspermidine  (cytosol)
   Genes: FBJFAGJM_01227

Inositol phosphate metabolism
1. 1D-myo-Inositol 1-phosphate phosphohydrolase, EC 3.1.3.25
   H2O + Inositol 1-phosphate → Phosphate + L-Inositol  (cytosol)
   Genes: FBJFAGJM_03556
2. 1D-myo-Inositol 4-phosphate phosphohydrolase, EC 3.1.3.25
   H2O + Inositol 4-phosphate → Phosphate + L-Inositol  (cytosol)
   Genes: FBJFAGJM_03556

poly(ribitol phosphate) wall teichoic acid biosynthesis I (B. subtilis)
1. UDP-N-acetyl-D-mannosamine:N-acetyl-beta-D-glucosaminyldiphosphoundecaprenol beta-1,4-N-acetylmannosaminyltransferase, EC 2.4.1.187
   UDP-N-acetyl-D-mannosamine + Undecaprenyl diphospho N-acetyl-glucosamine ⇌ UDP + N-Acetyl-beta-D-mannosaminyl-1,4-N-acetyl-D- glucosaminyldiphosphoundecaprenol  (cytosol)
   Genes: FBJFAGJM_00955

L-lysine biosynthesis I
1. L-Aspartate-4-semialdehyde hydro-lyase (adding pyruvate and cyclizing), EC 4.2.1.52
   Pyruvate + L-Aspartate4-semialdehyde → 2 H2O + H+ + Dihydrodipicolinate  (cytosol)
   Genes: FBJFAGJM_01795

Carbon fixation in photosynthetic organisms
1. Sedoheptulose 1,7-bisphosphate D-glyceraldehyde-3-phosphate-lyase, EC 4.1.2.-, 4.1.2.13
   Sedoheptulose 1,7-bisphosphate ⇌ Glycerone-phosphate + D-Erythrose4-phosphate  (cytosol)
   Genes: FBJFAGJM_00783
2. D-Fructose 6-phosphate:D-glyceraldehyde-3-phosphate glycolaldehyde transferase, EC 2.2.1.1
   D-fructose-6-phosphate + Glyceraldehyde3-phosphate ⇌ D-Xylulose5-phosphate + D-Erythrose4-phosphate  (cytosol)
   Genes: FBJFAGJM_00871

1,3-propanediol biosynthesis (engineered)
1. D-glucose transport in via proton symport
   D-Glucose [extracellular] + H+ [extracellular] ⇌ D-Glucose [cytosol] + H+ [cytosol]
   Genes: FBJFAGJM_01242

superoxide radicals degradation
1. Superoxide:superoxide oxidoreductase, EC 1.15.1.1
   O2 + H2O2 → 2 H+ + 2 O2-  (cytosol)
   Genes: FBJFAGJM_01214

Ubiquinone and other terpenoid-quinone biosynthesis
1. rxn03397_c0, EC 2.1.1.201
   S-Adenosyl-L-methionine + 2-Octaprenyl-6-methoxy-1,4-benzoquinone → S-Adenosyl-homocysteine + H+ + 2-Octaprenyl-3-methyl-6-methoxy-1,4-benzoquinone  (cytosol)
   Genes: FBJFAGJM_00036
2. L-Tyrosine:2-oxoglutarate aminotransferase, EC 2.6.1.1, 2.6.1.5, 2.6.1.57
   2-Oxoglutarate + L-Tyrosine ⇌ L-Glutamate + p-hydroxyphenylpyruvate  (cytosol)
   Genes: (FBJFAGJM_03165 and FBJFAGJM_02284) or FBJFAGJM_02701 or FBJFAGJM_02701 or FBJFAGJM_02701 or FBJFAGJM_01231 or FBJFAGJM_02871

Lysine degradation
1. L-Lysine 2,3-aminomutase, EC 5.4.3.2
   L-Lysine ⇌ L-beta-Lysine  (cytosol)
   Genes: FBJFAGJM_00703
2. 6-Amino-2-oxohexanoate cyclation
   2-Oxo-6-aminocaproate → H2O + H+ + delta1-Piperideine-2-carboxylate  (cytosol)

rubber biosynthesis
1. Farnesyl diphosphate:Isopentenyl diphosphate farnesyl cistransferase, EC 2.5.1.-
   Isopentenyldiphosphate + Farnesyldiphosphate → PPi + H+ + trans,trans,cis-Geranylgeranyl diphosphate  (cytosol)
   Genes: FBJFAGJM_02965

Tryptophan metabolism
1. L-tryptophan indole-lyase (deaminating; pyruvate-forming), EC 4.1.99.1
   H2O + L-Tryptophan → NH3 + Pyruvate + indol  (cytosol)
   Genes: FBJFAGJM_00809
2. rxn02989
   2-Amino-3-carboxymuconate semialdehyde → H2O + Quinolinate  (cytosol)

Lipid A-core biosynthesis (E. coli K-12)
1. heptosyltransferase II (LPS core synthesis), EC 2.-.-.-
   ADP-L-glycero-D-manno-heptose + heptosyl-kdo2-lipidA ⇌ ADP + heptosyl-heptosyl-kdo2-lipidA  (cytosol)
   Genes: FBJFAGJM_03161

Butanoate metabolism
1. rxn02527, EC 1.1.1.-
   NADH + H+ + Butanal ⇌ NAD + n-Butanol  (cytosol)
   Genes: FBJFAGJM_00802
2. Acetoacetate:CoA ligase (AMP-forming), EC 6.2.1.16
   ATP + CoA + Acetoacetate → PPi + AMP + H+ + Acetoacetyl-CoA  (cytosol)
   Genes: FBJFAGJM_03457 or FBJFAGJM_01845 or FBJFAGJM_01002 or FBJFAGJM_03593 or FBJFAGJM_02621

Glutathione metabolism
1. L-cysteinylglycine dipeptidase, EC 3.4.11.1, 3.4.11.2, 3.4.11.23
   H2O + Cys-Gly ⇌ Glycine + L-Cysteine  (cytosol)
   Genes: FBJFAGJM_01199 or FBJFAGJM_00432

heterolactic fermentation
1. rxn11040, EC 1.1.1.343, 1.1.1.44
   NAD + 6-Phospho-D-gluconate → NADH + CO2 + D-Ribulose5-phosphate  (cytosol)
   Genes: FBJFAGJM_01007

ATP biosynthesis
1. F(1)-ATPase, EC 3.6.3.14, 7.1.2.2
   ADP [cytosol] + Phosphate [cytosol] + 4 H+ [extracellular] ⇌ H2O [cytosol] + ATP [cytosol] + 3 H+ [cytosol]
   Genes: (FBJFAGJM_01466 and FBJFAGJM_01460 and FBJFAGJM_01462 and FBJFAGJM_01468 and FBJFAGJM_01461 and FBJFAGJM_01467) or FBJFAGJM_01465 or FBJFAGJM_01464 or FBJFAGJM_01463

Tyrosine metabolism
1. 4-fumarylacetoacetate fumarylhydrolase, EC 3.7.1.2
   H+ + Fumarate + Acetoacetate ⇌ H2O + Fumarylacetoacetate  (cytosol)
   Genes: FBJFAGJM_02816

D-Alanine metabolism
1. alanine racemase, EC 5.1.1.1
   L-Alanine ⇌ D-Alanine  (cytosol)
   Genes: FBJFAGJM_00134
2. D-AlanineD-Alanine ligase (ADP-forming), EC 6.3.2.4
   ATP + 2 D-Alanine → ADP + Phosphate + H+ + Ala-Ala  (cytosol)
   Genes: FBJFAGJM_02977

superpathway of methylglyoxal degradation
1. D-lactate dehydrogenase, EC 1.1.-.-, 1.1.2.4, 1.1.5.-
   D-Lactate + Ubiquinone-8 → Pyruvate + Ubiquinol-8  (cytosol)
   Genes: FBJFAGJM_02148

aerobic respiration I (cytochrome c)
1. dihydronicotinamide adenine dinucleotide-coenzyme Q reductase, EC 1.6.5.2, 1.6.5.3, 1.6.5.9
   NADH + H+ + Ubiquinone-8 → NAD + Ubiquinol-8  (cytosol)
   Genes: FBJFAGJM_01548 or FBJFAGJM_02036
2. fumarate reductase complex (i.e. FRD, involved in anaerobic respiration, repressed in aerobic respiration), EC 1.3.5.1, 1.3.99.1
   Succinate + Ubiquinone-8 ⇌ Fumarate + Ubiquinol-8  (cytosol)
   Genes: FBJFAGJM_03669 or FBJFAGJM_03671 or FBJFAGJM_03670

vancomycin resistance I
1. D-Ala-D-Ala dipeptidase, EC 3.4.13.22, 3.4.17.14
   H2O + Ala-Ala ⇌ 2 D-Alanine  (cytosol)
   Genes: FBJFAGJM_03655

Sulfur metabolism
1. adenosine 3',5'-bisphosphate,sulfite:oxidized-thioredoxin oxidoreductase (3'-phosphoadenosine-5'-phosphosulfate -forming), EC 1.8.4.8
   3-phosphoadenylylsulfate + trdrd → Adenosine 3-5-bisphosphate + H+ + Sulfite + trdox  (cytosol)
   Genes: FBJFAGJM_00821 or FBJFAGJM_00229 or FBJFAGJM_00820

enterobacterial common antigen biosynthesis
1. UDP-N-acetyl-D-glucosamine:undecaprenyl-phosphate N-acetyl-D-glucosamine phosphotransferase, EC 2.7.8.33
   UDP-N-acetylglucosamine + Undecaprenylphosphate ⇌ UMP + Undecaprenyl diphospho N-acetyl-glucosamine  (cytosol)
   Genes: FBJFAGJM_01659 or FBJFAGJM_01166 or FBJFAGJM_01313 or FBJFAGJM_01443
2. dTDP-4-amino-4,6-dideoxy-D-galactose:2-oxoglutarate aminotransferase, EC 2.6.1.-, 2.6.1.33, 2.6.1.59
   2-Oxoglutarate + dTDP-4-amino-4,6-dideoxy-D-galactose ⇌ L-Glutamate + dTDP-4-oxo-6-deoxy-D-glucose  (cytosol)
   Genes: FBJFAGJM_02072

phenylmercury acetate degradation
1. Hg:NADP+ oxidoreductase, EC 1.16.1.1
   NADP + Hg ⇌ NADPH + H+ + Hg2+  (cytosol)
   Genes: FBJFAGJM_02454 or FBJFAGJM_01324

Benzoate degradation
1. 4-Carboxymuconolactone carboxy-lyase, EC 4.1.1.44
   H+ + 4-Carboxymuconolactone → CO2 + 3-oxoadipate-enol-lactone  (cytosol)
   Genes: FBJFAGJM_01234

beta-Alanine metabolism
1. L-aspartate 1-carboxy-lyase (beta-alanine-forming), EC 4.1.1.11, 4.1.1.15
   L-Aspartate + H+ → CO2 + beta-Alanine  (cytosol)
   Genes: FBJFAGJM_00495
2. (R)-Pantoate:beta-alanine ligase (AMP-forming), EC 6.3.2.1
   ATP + beta-Alanine + Pantoate → PPi + AMP + 2 H+ + PAN  (cytosol)
   Genes: FBJFAGJM_00494

long-chain fatty acid activation
1. acyl-coenzyme A ligase, EC 6.2.1.3
   ATP + CoA + ocdca → PPi + AMP + H+ + strcoa  (cytosol)
   Genes: FBJFAGJM_03457 or FBJFAGJM_01845 or FBJFAGJM_01002 or FBJFAGJM_03593 or FBJFAGJM_02621
2. acyl-coenzyme A ligase, EC 6.2.1.3
   ATP + CoA + Myristic acid → PPi + AMP + H+ + Myristoyl-CoA  (cytosol)
   Genes: FBJFAGJM_03457 or FBJFAGJM_01845 or FBJFAGJM_01002 or FBJFAGJM_03593 or FBJFAGJM_02621

Caprolactam degradation
1. epsilon-Caprolactone lactonohydrolase, EC 3.1.1.-, 3.1.1.17
   H2O + 2-Oxepanone ⇌ H+ + 6-Hydroxyhexanoate  (cytosol)
   Genes: FBJFAGJM_02354

trehalose biosynthesis I
1. UDPglucose:D-glucose-6-phosphate 1-alpha-D-glucosyltransferase, EC 2.4.1.15
   UDP-glucose + D-glucose-6-phosphate ⇌ UDP + Trehalose 6-phosphate  (cytosol)
   Genes: FBJFAGJM_01555

Aminobenzoate degradation
1. 4-Nitrophenyl phosphate phosphohydrolase, EC 3.1.3.1, 3.1.3.2, 3.1.3.41
   H2O + 4-Nitrophenyl phosphate → Phosphate + PNP  (cytosol)
   Genes: FBJFAGJM_02991 or FBJFAGJM_02688 or FBJFAGJM_02350

9-decynoate biosynthesis
1. acyl-[acyl-carrier-protein] synthetase  (n-C10:0), EC 6.2.1.20
   ATP + Decanoate + ACP → PPi + AMP + H+ + Decanoyl-ACP  (cytosol)
   Genes: FBJFAGJM_03172

muropeptide degradation
1. L-alanyl-gamma-glutamate epimerase, EC 5.1.1.-, 5.1.1.20
   L-alanine-D-glutamate ⇌ L-alanine-L-glutamate  (cytosol)
   Genes: FBJFAGJM_02042

sedoheptulose bisphosphate bypass
1. ATP:Sedoheptulose 7-phosphate 1-phosphotransferase, EC 2.7.1.11
   ATP + Sedoheptulose7-phosphate → ADP + H+ + Sedoheptulose 1,7-bisphosphate  (cytosol)
   Genes: FBJFAGJM_02484 or FBJFAGJM_03175

superpathway of purine nucleotides de novo biosynthesis II
1. glycinamide ribonucleotide transformylase, EC 2.1.2.-
   ATP + Formate + GAR → ADP + Phosphate + H+ + N-Formyl-GAR  (cytosol)
   Genes: FBJFAGJM_01828

pentose phosphate pathway (oxidative branch) I
1. D-glucose-6-phosphate:NADP+ 1-oxidoreductase, EC 1.1.1.363, 1.1.1.49
   NADP + D-glucose-6-phosphate ⇌ NADPH + H+ + 6-phospho-D-glucono-1-5-lactone  (cytosol)
   Genes: FBJFAGJM_01008

Phenylalanine metabolism
1. L-Phenylalanine:2-oxoglutarate aminotransferase, EC 2.6.1.1, 2.6.1.5, 2.6.1.57
   2-Oxoglutarate + L-Phenylalanine ⇌ L-Glutamate + Phenylpyruvate  (cytosol)
   Genes: (FBJFAGJM_03165 and FBJFAGJM_02284) or FBJFAGJM_02701 or FBJFAGJM_02701 or FBJFAGJM_01231 or FBJFAGJM_02871

Sphingolipid metabolism
1. Palmitoyl-CoA:L-serine C-palmitoyltransferase (decarboxylating), EC 2.3.1.50
   L-Serine + H+ + Palmitoyl-CoA → CoA + CO2 + 3-Dehydrosphinganine  (cytosol)
   Genes: FBJFAGJM_01768

thiamine diphosphate biosynthesis I (E. coli)
1. thiamin phosphate synthase, EC 2.5.1.3
   2 H+ + 4-Amino-2-methyl-5-diphosphomethylpyrimidine + (2R,5Z)-4-methyl-5-[2-(phosphonatooxy)ethylidene]-2,5-dihydro-1,3-thiazole-2-carboxylate → CO2 + PPi + Thiamine phosphate  (cytosol)
   Genes: FBJFAGJM_01522

thiazole biosynthesis II (aerobic bacteria)
1. ATP:[ThiS] adenylyltransferase, EC 2.7.7.73, 2.7.7.M15
   PPi + Adenylated-ThiS-Proteins → ATP + C-terminal Gly-Gly residue  (cytosol)
   Genes: FBJFAGJM_01518
2. thiazole synthase, EC 2.8.1.10
   2 H2O + H+ + (2R,5Z)-4-methyl-5-[2-(phosphonatooxy)ethylidene]-2,5-dihydro-1,3-thiazole-2-carboxylate + C-terminal Gly-Gly residue → 1-deoxy-D-xylulose5-phosphate + Iminoglycine + C-terminal Gly-NH-CH(2)-C(O)SH residue  (cytosol)
   Genes: FBJFAGJM_01521

biotin biosynthesis II
1. L-lysine:8-amino-7-oxononanoate aminotransferase, EC 2.6.1.105
   L-Lysine + 8-Amino-7-oxononanoate ⇌ 7-8-Diaminononanoate + Allysine  (cytosol)
   Genes: FBJFAGJM_01982

thiazole biosynthesis I (facultative anaerobic bacteria)
1. rxn42709_c0, EC 4.1.99.19
   NADPH + S-Adenosyl-L-methionine + L-Tyrosine ⇌ NADP + L-Methionine + p-Cresol + 5'-Deoxyadenosine + Iminoglycine  (cytosol)
   Genes: FBJFAGJM_01519

pyruvate fermentation to acetate and lactate I
1. pyruvate:NAD+ 2-oxidoreductase (CoA-acetylating), EC 1.2.1.-, 1.2.1.M10, 1.2.4.1
   NAD + CoA + Pyruvate → NADH + CO2 + Acetyl-CoA  (cytosol)
   Genes: FBJFAGJM_03353

methylerythritol phosphate pathway I
1. rxn43581_c0, EC 1.17.7.3
   H2O + 1-Hydroxy-2-methyl-2-butenyl 4-diphosphate + Oxidized-flavodoxins ⇌ 2 H+ + 2-C-methyl-D-erythritol2-4-cyclodiphosphate + Reduced-flavodoxins  (cytosol)
   Genes: FBJFAGJM_03529

UDP-N-acetyl-beta-L-fucosamine biosynthesis
1. UDP-2-acetamido-2,6-dideoxy-beta-L-talose 2-epimerase, EC 5.1.3.28
   UDP-2-acetamido-2,6-dideoxy-beta-L-talose ⇌ UDP-2-acetamido-2,6-dideoxy-L-galactose(2-)  (cytosol)
   Genes: FBJFAGJM_01438

lipoate biosynthesis and incorporation III (Bacillus)
1. octanoyl:GcvH transferase, EC 2.3.1.181
   Octanoyl-ACP + Gcv-H ⇌ H+ + ACP + N(6)-octanoyl-L-lysine residue  (cytosol)
   Genes: FBJFAGJM_01141

glycogen degradation I
1. maltodextrin phosphorylase, EC 2.4.1.1
   Phosphate + Maltotetraose → Glucose-1-phosphate + Amylotriose  (cytosol)
   Genes: FBJFAGJM_01956

L-lysine degradation VII
1. RXN-8243
   H2O2 + 2-Oxo-6-aminocaproate → H2O + CO2 + 5-Aminopentanoate  (cytosol)